485.9947 (emmamglass/Bacterial_Pathogens_GENRE_Database): Ubiquinone and other terpenoid-quinone biosynthesis
Organism: Neisseria gonorrhoeae
19 reactions and 16 genes.
The model file names no subsystems; reactions are grouped by the subsystem or pathway that their identifiers have in BiGG, VMH, KEGG or MetaCyc, so a group may be only a fragment of its pathway.
Identifiers like ngo:NGO2140 are KEGG genes, often of other species, which seem to stand in for this genome's matching genes.

1. 4-hydroxy-3-polyprenylbenzoate carboxy-lyase, EC 4.1.1.-
   2-Polyprenylphenol + CO2 ⇌ H+ + 4-Hydroxy-3-polyprenylbenzoate  (cytosol)
   Genes: ngo:NGO2140 or ngo:NGO1345

2. Polyisopentenylpyrolinate:4-hydroxybenzoate nonaprenyltransferase, EC 2.5.1.-, 2.5.1.39
   Polyprenyl diphosphate + 4-Hydroxybenzoate ⇌ 4-Hydroxy-3-polyprenylbenzoate + PPi + H+  (cytosol)
   Genes: ngk:NGK_0460

3. S-Adenosyl-L-Methione:Demethylmenaquinone Methyltransferase, EC 2.1.1.163
   2dmmq7 + S-Adenosyl-L-methionine ⇌ S-Adenosyl-homocysteine + H+ + mql7  (cytosol)
   Genes: ngo:NGO0321

4. R08774, EC 2.1.1.201
   S-Adenosyl-L-methionine + 2-Polyprenyl-6-methoxy-1,4-benzoquinone ⇌ 2-Polyprenyl-3-methyl-6-methoxy-1,4-benzoquinone + S-Adenosyl-homocysteine + H+  (cytosol)
   Genes: ngo:NGO0321

5. S-adenosyl-L-methione:demethylmenaquinol methyltransferase, EC 2.1.1.163
   Demethylmenaquinol + S-Adenosyl-L-methionine ⇌ S-Adenosyl-homocysteine + H+ + Menaquinol  (cytosol)
   Genes: ngo:NGO0321

6. R05614, EC 2.1.1.64
   2-Octaprenyl-3-methyl-5-hydroxy-6-methoxy-1,4-benzoquinone + S-Adenosyl-L-methionine ⇌ Ubiquinone-8 + S-Adenosyl-homocysteine + 3 H+  (cytosol)
   Genes: ngo:NGO2074 or ccn:H924_05950

7. S-Adenosyl-L-Methionine:3-(All-Trans-Octaprenyl)Benzene-1,2-Diol 2-O-Methyltransferase, EC 2.1.1.222
   2-Octaprenyl-6-hydroxyphenol + S-Adenosyl-L-methionine ⇌ 2-Octaprenyl-6-methoxyphenol + S-Adenosyl-homocysteine + H+  (cytosol)
   Genes: ngo:NGO2074 or ccn:H924_05950

8. S-Adenosyl-L-Methionine:3-Polyprenylcatechol 1-O-Methyltransferase;, EC 2.1.1.-, 2.1.1.222
   3-Polyprenylcatechol + S-Adenosyl-L-methionine ⇌ S-Adenosyl-homocysteine + H+ + 2-Polyprenyl-6-methoxyphenol  (cytosol)
   Genes: ngo:NGO2074 or ccn:H924_05950

9. R08781, EC 2.1.1.114, 2.1.1.64
   2-Polyprenyl-3-methyl-5-hydroxy-6-methoxy-1,4-benzoquinone + S-Adenosyl-L-methionine ⇌ S-Adenosyl-homocysteine + Q  (cytosol)
   Genes: ngo:NGO2074 or ccn:H924_05950

10. R08773, EC 1.14.13.-
   2-Polyprenyl-6-methoxyphenol + O2 ⇌ 2-Polyprenyl-6-methoxy-1,4-benzoquinone + H2O  (cytosol)
   Genes: gca:Galf_0141

11. Nadh:Menaquinone Oxidoreductase, EC 1.6.5.2
   mql7 + NADH + H+ ⇌ Menaquinol + NAD  (cytosol)
   Genes: meth:MBMB1_1731 or dat:HRM2_16600 or nsf:FAH66_09995 or esj:SJ05684_b55300

12. rxn03397_c, EC 2.1.1.201
   S-Adenosyl-L-methionine + 2-Octaprenyl-6-methoxy-1,4-benzoquinone → 2-Octaprenyl-3-methyl-6-methoxy-1,4-benzoquinone + S-Adenosyl-homocysteine + H+  (cytosol)
   Genes: ngo:NGO0321

13. rxn04674, EC 2.1.1.163
   Demethylphylloquinone + S-Adenosyl-L-methionine → S-Adenosyl-homocysteine + H+ + Vitamin K1  (cytosol)
   Genes: ngo:NGO0321

14. Nadh:Phylloquinone Oxidoreductase, EC 1.6.5.2
   Vitamin K1 + AH2 ⇌ Phytonadiol + A  (cytosol)
   Genes: meth:MBMB1_1731 or dat:HRM2_16600 or nsf:FAH66_09995 or esj:SJ05684_b55300

15. rxn03394, EC 1.14.13.-
   NADPH + O2 + H+ + 2-Octaprenylphenol → 2-Octaprenyl-6-hydroxyphenol + H2O + NADP  (cytosol)
   Genes: ngk:NGK_2066

16. 2-polyprenylphenol,NADPH:oxygen oxidoreductase (6-hydroxylating)
   NADPH + O2 + H+ + 2-Polyprenylphenol ⇌ H2O + NADP + 3-Polyprenylcatechol  (cytosol)
   Genes: ngk:NGK_2066

17. Tyrosine Transaminase, EC 2.6.1.1, 2.6.1.5, 2.6.1.57
   2-Oxoglutarate + L-Tyrosine ⇌ p-hydroxyphenylpyruvate + L-Glutamate  (cytosol)
   Genes: ngo:NGO1452 or ngk:NGK_1554 or ngo:NGO1241

18. chorismate pyruvate-lyase (4-hydroxybenzoate-forming), EC 4.1.3.40
   Chorismate → Pyruvate + 4-Hydroxybenzoate  (cytosol)
   Genes: ngk:NGK_0459

19. All-Trans-Octaprenyl-Diphosphate:4-Hydroxybenzoate 3-Octaprenyltransferase, EC 2.5.1.-, 2.5.1.39
   4-Hydroxybenzoate + Farnesylfarnesylgeraniol → 3-Octaprenyl-4-hydroxybenzoate + PPi + H+  (cytosol)
   Genes: ngk:NGK_0460